Nicotinate and nicotinamide metabolism in an organism or community that the file does not name
Subsystem of SRR9206455.asm1 (Gibbons-Lab/2021_microbiome_course_data), a genome-scale metabolic model of an organism or community that the file does not name. It holds 3 reactions and 1 gene.
The model file names no subsystems; reactions are grouped by the subsystem or pathway that their identifiers have in BiGG, VMH, KEGG or MetaCyc, so a group may be only a fragment of its pathway.

1. L-aspartate oxidase (ASPO2), EC 1.4.1.21
   L-Aspartate + NAD+ → 2 H+ + Iminoaspartate + NADH  (cytosol)
   Genes: k141_14_253

2. L-aspartate oxidase (ASPO2y), EC 1.4.1.21
   L-Aspartate + NADP+ → 2 H+ + Iminoaspartate + NADPH  (cytosol)
   Genes: k141_14_253

3. NAPRTase (rev) (NAPRT), EC 2.4.2.11
   H+ + Nicotinate + 5-Phospho-alpha-D-ribose 1-diphosphate ⇌ Nicotinate D-ribonucleotide + Diphosphate  (cytosol)